Triacylglycerol Degradation TG(22:0/18:1(11Z)/22:1(13Z)) (SMP0013954, PW014818)

Organism: Arabidopsis thaliana
Category: Metabolite Pathway / Metabolic

Description:
In higher plants, the primary seed storage reserve is triacylglycerol rather than carbohydrates. Thus, triacylglycerol degradation is an important pathway from which plants obtain energy for growth. First, triacylglycerol lipase, an enzyme localized to the oil body (storage vacuole) membrane, catalyzes the conversion of a triglyceride into a 1,2-diglyceride. Second, the predicted enzyme diglyceride lipase (coloured orange in the image) is theorized to catalyze the conversion of a 1,2-diglyceride iinto a 2-acylglycerol. Third, a 2-acylglycerol is spontaneously converted into a 1-monoglyceride. Fourth, acylhydrolase catalyzes the conversion of a 1-monoglyceride into glycerol. Fifth, glycerol kinase catalyzes the conversion of glycerol into glycerol 3-phosphate. Sixth, glycerol-3-phosphate dehydrogenase (coloured dark green in the image), localized to the mitochondrial inner membrane, catalyzes the conversion of glycerol 3-phosphate into glycerone phosphate.

Reactions and transport:
1. TG(22:0/18:1(11Z)/22:1(13Z)) + Water => Hydrogen Ion + Erucic acid + DG(22:0/18:1(11Z)/0:0); catalyst: triacylglycerol lipase (SDP1); EC 3.1.1.3
2. Water + DG(22:0/18:1(11Z)/0:0) => Hydrogen Ion + Behenic acid + MG(0:0/18:1(11Z)/0:0); catalyst: diglyceride lipase (?); EC 3.1.1.34/3.1.1.79
3. MG(0:0/18:1(11Z)/0:0) => MG(18:1(11Z)/0:0/0:0); spontaneous
4. Water + MG(18:1(11Z)/0:0/0:0) => Glycerol + Hydrogen Ion + cis-Vaccenic acid; catalyst: acylhydrolase (DSEL); EC 3.1.1.23
5. Glycerol + Adenosine triphosphate <=> Adenosine diphosphate + Hydrogen Ion + Glycerol 3-phosphate; catalyst: glycerol kinase (NHO1); EC 2.7.1.30
6. Transport: Glycerol 3-phosphate [Cytosol] => Glycerol 3-phosphate [Mitochondrial Inner Membrane]; transporter: glycerol 3-phosphate transporter (?)
7. Glycerol 3-phosphate + an electron-transfer quinone => Glycerone phosphate + electron-transfer quinol; catalyst: glycerol-3-phosphate dehydrogenase (SDP6); EC 1.1.5.3

Linked pathways:
diacylglycerol and triacylglycerol biosynthesis via TG(22:0/18:1(11Z)/22:1(13Z))

Proteins:
glycerol kinase (NHO1, Q9M8L4); acylhydrolase (DSEL, O49523); glycerol 3-phosphate transporter (?, Z0Z000); glycerol-3-phosphate dehydrogenase (SDP6, Q9SS48); diglyceride lipase (?, Z0Z000); triacylglycerol lipase (SDP1, Q9LZA6)

Metabolites:
Adenosine diphosphate; Adenosine triphosphate; Behenic acid; DG(22:0/18:1(11Z)/0:0); Erucic acid; Glycerol; Glycerol 3-phosphate; Glycerone phosphate; Hydrogen Ion; MG(0:0/18:1(11Z)/0:0); MG(18:1(11Z)/0:0/0:0); TG(22:0/18:1(11Z)/22:1(13Z)); Water; an electron-transfer quinone; cis-Vaccenic acid; electron-transfer quinol

References:
PMID 22303259, PMID 21477884, PMID 14756771, PMID 12586344, PMID 11130712, PMID 27862469, PMID 11130713